One subsystem of Lactobacillus lindneri DSM 20690 = JCM 11027 (Tjmoutinho/Lactobacillus), a genome-scale metabolic model of Fructilactobacillus lindneri DSM 20690 = JCM 11027: 7 reactions and 4 genes.
The model file names no subsystems; reactions are grouped by the subsystem or pathway that their identifiers have in BiGG, VMH, KEGG or MetaCyc, so a group may be only a fragment of its pathway.

- ATP + L-Lysine + UDP-N-acetylmuramoyl-L-alanyl-D-glutamate <=> ADP + Phosphate + H+ + UDP-N-acetylmuramoyl-L-alanyl-D-glutamyl-L-lysine in the cytosol. UDP-N-acetylmuramoyl-L-alanyl-D-glutamate:L-lysine gamma-ligase (ADP-forming) (EC 6.3.2.7), encoded by 1122148_._5_._peg_._604.
- H2O + Bactoprenyl diphosphate => Phosphate + 2 H+ + Undecaprenylphosphate in the cytosol. Undecaprenyl-diphosphate phosphohydrolase (EC 3.6.1.27), no gene assigned.
- Undecaprenylphosphate + UDPMurAc(oyl-L-Ala-D-gamma-Glu-L-Lys-D-Ala-D-Ala) <=> UMP + MurAc(oyl-L-Ala-D-gamma-Glu-L-Lys-D-Ala-D-Ala)-diphospho- undecaprenol in the cytosol. UDPMurAc(oyl-L-Ala-D-gamma-Glu-L-Lys-D-Ala-D-Ala):undecaprenyl-phosphate phospho-N-acetylmuramoyl-pentapeptide-transferase (EC 2.7.8.13), encoded by 1122148_._5_._peg_._1230.
- Undecaprenylphosphate + UDP-N-acetylmuramoyl-L-alanyl-D-glutamyl-6-carboxy-L-lysyl-D-alanyl- D-alanine <=> UMP + Undecaprenyl-diphospho-N-acetylmuramoyl-L-alanyl-D-glutamyl-meso-2-6-diaminopimeloyl-D-alanyl-D-alanine in the cytosol. UDP-N-acetylmuramoyl-L-alanyl-gamma-D-glutamyl-meso-2,6-diaminopimeloyl-D-alanyl-D-alanine:undecaprenyl-phosphate phospho-N-acetylmuramoyl-pentapeptide-transferase (EC 2.7.8.13), encoded by 1122148_._5_._peg_._1230.
- UDP-N-acetylglucosamine + Undecaprenyl-diphospho-N-acetylmuramoyl-L-alanyl-D-glutamyl-meso-2-6-diaminopimeloyl-D-alanyl-D-alanine <=> UDP + Undecaprenyl-diphospho-N-acetylmuramoyl--N-acetylglucosamine-L-ala-D-glu-meso-2-6-diaminopimeloyl-D-ala-D-ala in the cytosol. UDP-N-acetyl-D-glucosamine:undecaprenyl-diphospho-N-acetylmuramoyl-L-alanyl-gamma-D-glutamyl-meso-2,6-diaminopimeloyl-D-alanyl-D-alanine 4-beta-N-acetylglucosaminlytransferase (EC 2.4.1.227), encoded by 1122148_._5_._peg_._1227.
- UDP-N-acetylglucosamine + MurAc(oyl-L-Ala-D-gamma-Glu-L-Lys-D-Ala-D-Ala)-diphospho- undecaprenol <=> UDP + Undecaprenyl-diphospho-N-acetylmuramoyl-(N-acetylglucosamine)-L-alanyl-gamma-D-glutamyl-L-lysyl-D-alanyl-D-alanine in the cytosol. UDP-N-acetyl-D-glucosamine:N-acetyl-alpha-D-muramyl(oyl-L-Ala-gamma-D-Glu-L-Lys-D-Ala-D-Ala)-diphosphoundecaprenol 4-beta-N-acetylglucosaminlytransferase (EC 2.4.1.227), encoded by 1122148_._5_._peg_._1227.
- ATP + NH3 + Undecaprenyl-diphospho-N-acetylmuramoyl-(N-acetylglucosamine)-L-alanyl-gamma-D-glutamyl-L-lysyl-D-alanyl-D-alanine => ADP + Phosphate + H+ + Undecaprenyl-diphospho-N-acetylmuramoyl-(N-acetylglucosamine)-L-alanyl-D-isoglutaminyl-L-lysyl-D-alanyl-D-alanine in the cytosol. Undecaprenyl-diphospho-N-acetylmuramoyl-(N-acetylglucosamine)-L-alanyl-gamma-D-glutamyl-L-lysyl-D-alanyl-D-alanine:ammonia ligase (ADP-forming) (EC 6.3.5.-), encoded by 1122148_._5_._peg_._776.

Subsystem: Peptidoglycan biosynthesis